One subsystem of SRR9206341.asm1 (Gibbons-Lab/2021_microbiome_course_data), a genome-scale metabolic model of an organism or community that the file does not name: 18 reactions and 16 genes.
The model file names no subsystems; reactions are grouped by the subsystem or pathway that their identifiers have in BiGG, VMH, KEGG or MetaCyc, so a group may be only a fragment of its pathway.

reaction | equation | compartment | EC | gene rule | PMID
3-deoxy-D-arabino-heptulosonate 7-phosphate synthetase | D-Erythrose 4-phosphate + H2O + Phosphoenolpyruvate -> 2-Dehydro-3-deoxy-D-arabino-heptonate 7-phosphate + Phosphate | cytosol | 2.5.1.54 | k141_51_241 | -
3-dehydroquinate synthase | 2-Dehydro-3-deoxy-D-arabino-heptonate 7-phosphate -> 3-Dehydroquinate + Phosphate | cytosol | 4.2.3.4 | k141_49_41 | -
3-dehydroquinate dehydratase, irreversible | 3-Dehydroquinate -> 3-Dehydroshikimate + H2O | cytosol | 4.2.1.10 | k141_49_41 or k141_51_319 or k141_9_56 | -
Shikimate dehydrogenase | 3-Dehydroshikimate + H+ + NADPH <-> NADP+ + Shikimate | cytosol | 1.1.1.25, 1.1.1.282 | k141_33_40 or k141_49_41 | -
Shikimate kinase | ATP + Shikimate -> ADP + H+ + Shikimate 5-phosphate | cytosol | 2.7.1.71 | k141_49_41 or k141_67_69 | -
3-phosphoshikimate 1-carboxyvinyltransferase | Phosphoenolpyruvate + Shikimate 5-phosphate <-> 5-O-(1-Carboxyvinyl)-3-phosphoshikimate + Phosphate | cytosol | 2.5.1.19 | k141_49_41 or k141_9_18 | -
Chorismate synthase | 5-O-(1-Carboxyvinyl)-3-phosphoshikimate -> Chorismate + Phosphate | cytosol | 4.2.3.5 | k141_9_17 | -
Chorismate mutase | Chorismate -> Prephenate | cytosol | 5.4.99.5 | k141_51_241 or k141_51_242 | -
Prephenate dehydrogenase | NAD+ + Prephenate -> 3-(4-Hydroxyphenyl)pyruvate + CO2 + NADH | cytosol | 1.3.1.12 | k141_10_11 or k141_9_18 | -
Tyrosine transaminase | 2-Oxoglutarate + L-Tyrosine <-> 3-(4-Hydroxyphenyl)pyruvate + L-Glutamate | cytosol | 2.6.1.1, 2.6.1.5, 2.6.1.57, 2.6.1.9 | k141_18_30 or k141_39_66 or k141_45_24 or k141_45_40 | -
Phenylalanine transaminase | 2-Oxoglutarate + L-Phenylalanine <-> L-Glutamate + Phenylpyruvate | cytosol | 2.6.1.1, 2.6.1.5, 2.6.1.57, 2.6.1.9 | k141_18_30 or k141_39_66 or k141_45_24 or k141_45_40 | -
Prephenate dehydratase | H+ + Prephenate -> CO2 + H2O + Phenylpyruvate | cytosol | 4.2.1.51, 4.2.1.91 | k141_51_242 | -
Anthranilate phosphoribosyltransferase | Anthranilate + 5-Phospho-alpha-D-ribose 1-diphosphate -> Diphosphate + N-(5-Phospho-D-ribosyl)anthranilate | cytosol | 2.4.2.18 | - | -
Phosphoribosylanthranilate isomerase (irreversible) | N-(5-Phospho-D-ribosyl)anthranilate -> 1-(2-Carboxyphenylamino)-1-deoxy-D-ribulose 5-phosphate | cytosol | 5.3.1.24 | - | -
Indole-3-glycerol-phosphate synthase | 1-(2-Carboxyphenylamino)-1-deoxy-D-ribulose 5-phosphate + H+ -> C'-(3-Indolyl)-glycerol 3-phosphate + CO2 + H2O | cytosol | 4.1.1.48 | - | -
Tryptophan synthase (indoleglycerol phosphate) | C'-(3-Indolyl)-glycerol 3-phosphate + L-Serine -> Glyceraldehyde 3-phosphate + H2O + L-Tryptophan | cytosol | 4.2.1.20 | - | -
Tryptophanase (L-tryptophan) | H2O + L-Tryptophan <-> Indole + Ammonium + Pyruvate | cytosol | 4.1.99.1 | k141_50_5 | -
Tryptophan synthase (indole) | Indole + L-Serine -> H2O + L-Tryptophan | cytosol | 4.2.1.122, 4.2.1.20 | k141_33_68 | -

Genes: k141_51_241, k141_51_242, k141_9_17, k141_49_41, k141_51_319, k141_9_56, k141_18_30, k141_39_66, k141_45_24, k141_45_40, k141_10_11, k141_9_18, k141_33_40, k141_67_69, k141_50_5, k141_33_68

Subsystem: Tyrosine, Tryptophan, and Phenylalanine Metabolism